# Metabolic pathways - Rhizobium bangladeshense (part 6 of 9)
KEGG pathway rban01100
Organism: Rhizobium bangladeshense (Prokaryotes > Bacteria > Alphaproteobacteria > Rhizobium)
Genes are placed on KEGG's reference pathway by orthology. The organism may not use every step.
Only part of this genome's gene assignments is listed here.

## Further reactions
- Maleic acid <=> Fumarate (R01087, EC 5.2.1.1). Catalysed by maleate isomerase: eutA (J2J98_21060).
- L-Threonine <=> 2-Oxobutanoate. L-Threonine <=> 2-Oxobutanoate + Ammonia (R00996, EC 4.3.1.19). Catalysed by threonine dehydratase: ilvA, J2J98_10205, J2J98_17980, eutB; L-serine/L-threonine ammonia-lyase: J2J98_20805.
- (Gal)1 (GlcNAc)2 (S)1 <=> (Gal)1 (GlcNAc)1 (S)1. G13074 + H2O <=> G01391 + N-Acetyl-D-glucosamine (R07809, EC 3.2.1.52). Catalysed by hexosaminidase: J2J98_18775, J2J98_25725.
- (Gal)1 (GlcNAc)2 (S)2 <=> (Gal)1 (GlcNAc)1 (S)1. G13073 + H2O <=> G01391 + N-Acetyl-D-glucosamine 6-sulfate (R07810, EC 3.2.1.52). Catalysed by hexosaminidase: J2J98_18775, J2J98_25725.
- S-Adenosyl-L-homocysteine <=> S-Ribosyl-L-homocysteine. S-Adenosyl-L-homocysteine + H2O <=> S-Ribosyl-L-homocysteine + Adenine (R00194, EC 3.2.2.9). Catalysed by adenosylhomocysteine nucleosidase: J2J98_01470.
- 7,8-Dihydroneopterin 3'-triphosphate <=> 6-Pyruvoyltetrahydropterin. 7,8-Dihydroneopterin 3'-triphosphate <=> 6-Pyruvoyltetrahydropterin + Triphosphate (R04286, EC 4.2.3.12). Catalysed by 6-pyruvoyltetrahydropterin/6-carboxytetrahydropterin synthase: queD.
- Ammonia <=> L-Glutamine. ATP + L-Glutamate + Ammonia <=> ADP + Orthophosphate + L-Glutamine (R00253, EC 6.3.1.2). Catalysed by glutamine synthetase: J2J98_03525, J2J98_06580, glnA (J2J98_10535), J2J98_14575, J2J98_15630, glnT (J2J98_25880), glnA (J2J98_26155).
- Very-long-chain acyl-CoA <=> Very-long-chain alpha-carboxyacyl-CoA. ATP + Very-long-chain acyl-CoA + HCO3- <=> ADP + Orthophosphate + Very-long-chain alpha-carboxyacyl-CoA (R13256, EC 6.4.1.-). Catalysed by acetyl-CoA/propionyl-CoA/long-chain acyl-CoA carboxylase, biotin carboxylase, biotin carboxyl carrier protein: J2J98_27345.
- (2R)-3-Sulfolactate <=> 3-Sulfopyruvate. (2R)-3-Sulfolactate + NAD+ <=> 3-Sulfopyruvate + NADH + H+ (R07136, EC 1.1.1.37). Catalysed by malate dehydrogenase: mdh.
- Sedoheptulose 7-phosphate <=> D-glycero-beta-D-manno-Heptose 7-phosphate (R05645, EC 5.3.1.28). Catalysed by D-sedoheptulose 7-phosphate isomerase: J2J98_27930.
- Propanoyl-CoA <=> Propenoyl-CoA. Electron-transferring flavoprotein + Propanoyl-CoA <=> Reduced electron-transferring flavoprotein + Propenoyl-CoA (R04432, EC 1.3.8.1). Catalysed by butyryl-CoA dehydrogenase: J2J98_28085.
- 3-Oxopropanoate <=> Acetyl-CoA. 3-Oxopropanoate + CoA + NAD+ <=> Acetyl-CoA + CO2 + NADH + H+ (R00705, EC 1.2.1.18, 1.2.1.27). Catalysed by malonate-semialdehyde dehydrogenase (acetylating) / methylmalonate-semialdehyde dehydrogenase: J2J98_03640.
- 3-Oxopropanoate <=> Acetyl-CoA. 3-Oxopropanoate + CoA + NADP+ <=> Acetyl-CoA + CO2 + NADPH + H+ (R00706, EC 1.2.1.18). Catalysed by malonate-semialdehyde dehydrogenase (acetylating) / methylmalonate-semialdehyde dehydrogenase: J2J98_03640.
- Reduced FMN <=> FMN. Reduced FMN + NAD+ <=> FMN + NADH + H+ (R05705, EC 1.5.1.36). Catalysed by flavin-dependent trigonelline monooxygenase, reductase component: J2J98_27845.
- 5-Carboxymethyl-2-hydroxymuconate <=> 5-Carboxy-2-oxohept-3-enedioate (R04379, EC 5.3.3.10). Catalysed by 5-carboxymethyl-2-hydroxymuconate isomerase: J2J98_11480.
- D-Galacturonate <=> D-Tagaturonate (R01983, EC 5.3.1.12). Catalysed by glucuronate isomerase: uxaC.
- Acetoacetate <=> (R)-3-Hydroxybutanoate. (R)-3-Hydroxybutanoate + NAD+ <=> Acetoacetate + NADH + H+ (R01361, EC 1.1.1.30). Catalysed by 3-hydroxybutyrate dehydrogenase: J2J98_15705, J2J98_28275.
- (Z)-3-Ureidoacrylate peracid <=> (Z)-3-Peroxyaminoacrylate. (Z)-3-Ureidoacrylate peracid + H2O <=> (Z)-3-Peroxyaminoacrylate + Carbamate (R09947, EC 3.5.1.110). Catalysed by ureidoacrylate peracid hydrolase: J2J98_11945.
- 3-Aminopropanal <=> beta-Alanine. 3-Aminopropanal + NAD+ + H2O <=> beta-Alanine + NADH + H+ (R00904, EC 1.2.1.3). Catalysed by aldehyde dehydrogenase (NAD+): J2J98_08845, J2J98_23265.
- UDP-N-acetyl-alpha-D-glucosamine <=> UDP-N-acetyl-2-amino-2-deoxy-D-glucuronate. UDP-N-acetyl-alpha-D-glucosamine + 2 NAD+ + H2O <=> UDP-N-acetyl-2-amino-2-deoxy-D-glucuronate + 2 NADH + 2 H+ (R00421, EC 1.1.1.136). Catalysed by UDP-N-acetyl-D-glucosamine dehydrogenase: J2J98_24195.
- UDP-2-acetamido-3-amino-2,3-dideoxy-alpha-D-glucuronate <=> UDP-2,3-diacetamido-2,3-dideoxy-alpha-D-glucuronate. Acetyl-CoA + UDP-2-acetamido-3-amino-2,3-dideoxy-alpha-D-glucuronate <=> CoA + UDP-2,3-diacetamido-2,3-dideoxy-alpha-D-glucuronate (R10100, EC 2.3.1.201). Catalysed by UDP-2-acetamido-3-amino-2,3-dideoxy-glucuronate N-acetyltransferase: J2J98_06820.
- GlcNAc-pyrophosphoryldecaprenol + dTDP-L-rhamnose <=> Rhamnosyl-N-acetyl-glucosaminyl-decaprenyl diphosphate. dTDP-L-rhamnose + GlcNAc-pyrophosphoryldecaprenol <=> dTDP + Rhamnosyl-N-acetyl-glucosaminyl-decaprenyl diphosphate (R12077, EC 2.4.1.289). Catalysed by N-acetylglucosaminyl-diphospho-decaprenol L-rhamnosyltransferase: J2J98_03805.
- 1D-myo-Inositol 3-phosphate <=> myo-Inositol. 1D-myo-Inositol 3-phosphate + H2O <=> myo-Inositol + Orthophosphate (R01187, EC 3.1.3.25). Catalysed by myo-inositol-1(or 4)-monophosphatase: J2J98_04130, J2J98_17850, J2J98_29145, J2J98_30125.
- Glycerone <=> Glycerone phosphate. ATP + Glycerone <=> ADP + Glycerone phosphate (R01011, EC 2.7.1.29). Catalysed by glycerone kinase: J2J98_12715.
- Agmatine <=> Putrescine. Agmatine + H2O <=> Putrescine + Urea (R01157, EC 3.5.3.11). Catalysed by agmatinase: speB (J2J98_07790).
- 6-Phospho-D-gluconate <=> 2-Dehydro-3-deoxy-6-phospho-D-gluconate. 6-Phospho-D-gluconate <=> 2-Dehydro-3-deoxy-6-phospho-D-gluconate + H2O (R02036, EC 4.2.1.12). Catalysed by phosphogluconate dehydratase: edd (J2J98_03505).
- Sulfate <=> Adenylyl sulfate. ATP + Sulfate <=> Diphosphate + Adenylyl sulfate (R00529, EC 2.7.7.4). Catalysed by sulfate adenylyltransferase subunit 1: cysN (J2J98_05565); sulfate adenylyltransferase subunit 2: cysD (J2J98_05570).
- 3'-Phosphoadenylyl sulfate <=> Sulfite. Thioredoxin + 3'-Phosphoadenylyl sulfate <=> Thioredoxin disulfide + Sulfite + Adenosine 3',5'-bisphosphate (R02021, EC 1.8.4.8). Catalysed by phosphoadenosine phosphosulfate reductase: J2J98_05575.
- Sulfite <=> Hydrogen sulfide. Hydrogen sulfide + 3 NADP+ + 3 H2O <=> Sulfite + 3 NADPH + 3 H+ (R00858, EC 1.8.1.2). Catalysed by sulfite reductase (NADPH) hemoprotein beta-component: J2J98_10135.
- 1-Acyl-sn-glycerol 3-phosphate <=> Phosphatidate. Phosphatidate + CoA <=> 1-Acyl-sn-glycerol 3-phosphate + Acyl-CoA (R02241, EC 2.3.1.51). Catalysed by 1-acyl-sn-glycerol-3-phosphate acyltransferase: J2J98_19340.
- 3-(Methylthio)propanoyl-CoA <=> 3-(Methylthio)acryloyl-CoA. 3-(Methylthio)propanoyl-CoA + Acceptor <=> 3-(Methylthio)acryloyl-CoA + Reduced acceptor (R11130, EC 1.3.99.41). Catalysed by 3-(methylsulfanyl)propanoyl-CoA dehydrogenase: J2J98_02705, J2J98_04445.
- Prephenate <=> 3-(4-Hydroxyphenyl)pyruvate. Prephenate + NAD+ <=> 3-(4-Hydroxyphenyl)pyruvate + CO2 + NADH + H+ (R01728, EC 1.3.1.12). Catalysed by cyclohexadieny/prephenate dehydrogenase: J2J98_19360.
- L-Arogenate <=> L-Phenylalanine. L-Arogenate <=> L-Phenylalanine + H2O + CO2 (R00691, EC 4.2.1.51). Catalysed by prephenate dehydratase: J2J98_00675.
- UDP-glucose <=> UDP-6-sulfoquinovose. UDP-glucose + Sulfite <=> UDP-6-sulfoquinovose + H2O (R05775, EC 3.13.1.1). Catalysed by UDP-sulfoquinovose synthase: J2J98_17590.
- N-Acetyl-D-glucosamine <=> N-Acetyl-D-glucosamine 6-phosphate. ATP + N-Acetyl-D-glucosamine <=> ADP + N-Acetyl-D-glucosamine 6-phosphate (R01201, EC 2.7.1.59). Catalysed by N-acetylglucosamine kinase: J2J98_18770.
- GDP-4-dehydro-6-deoxy-D-mannose <=> GDP-L-fucose. GDP-L-fucose + NADP+ <=> GDP-4-dehydro-6-deoxy-D-mannose + NADPH + H+ (R05692, EC 1.1.1.271). Catalysed by GDP-L-fucose synthase: J2J98_03840, J2J98_06755.
- UDP-glucuronate <=> UDP-D-galacturonate (R01385, EC 5.1.3.6). Catalysed by UDP-glucuronate 4-epimerase: J2J98_16395.
- Hexadecanoic acid <=> Palmitoyl-CoA. ATP + Hexadecanoic acid + CoA <=> AMP + Palmitoyl-CoA + Diphosphate (R01280, EC 6.2.1.3). Catalysed by long-chain-fatty-acid---CoA ligase: J2J98_02330.
- Ubiquinone + NADH + H+ => Ubiquinol + NAD+. Ubiquinone + NADH + H+ + 4 H+ <=> Ubiquinol + NAD+ + 4 H+ (R11945, EC 7.1.1.2). Catalysed by NADH-quinone oxidoreductase subunit A: J2J98_07970, J2J98_17165; NADH-quinone oxidoreductase subunit B: J2J98_07975, J2J98_12830, nuoB (J2J98_17170); NADH-quinone oxidoreductase subunit C: J2J98_07980, J2J98_17175; NADH-quinone oxidoreductase subunit D: J2J98_07985, nuoD (J2J98_17180); NADH-quinone oxidoreductase subunit E: J2J98_07995, J2J98_08005, nuoE (J2J98_17185); NADH-quinone oxidoreductase subunit F: nuoF (J2J98_08000), nuoF (J2J98_17190); NADH-quinone oxidoreductase subunit G: J2J98_08010, nuoG (J2J98_17195); NADH-quinone oxidoreductase subunit H: nuoH (J2J98_08015), nuoH (J2J98_17210); NADH-quinone oxidoreductase subunit I: nuoI (J2J98_08020), J2J98_17205; NADH-quinone oxidoreductase subunit J: J2J98_08025, J2J98_17130; NADH-quinone oxidoreductase subunit K: nuoK (J2J98_08030), nuoK (J2J98_17135); NADH-quinone oxidoreductase subunit L: nuoL (J2J98_08035); NADH-quinone oxidoreductase subunit M: J2J98_08040, J2J98_17155; NADH-quinone oxidoreductase subunit N: nuoN (J2J98_08045), J2J98_17160.
- D-Ribose 5-phosphate <=> 5-Phospho-alpha-D-ribose 1-diphosphate. ATP + D-Ribose 5-phosphate <=> AMP + 5-Phospho-alpha-D-ribose 1-diphosphate (R01049, EC 2.7.6.1). Catalysed by ribose-phosphate pyrophosphokinase: J2J98_15245.
- 2-Oxoadipate <=> Glutaryl-CoA. 2-Oxoadipate + CoA + NAD+ <=> Glutaryl-CoA + CO2 + NADH + H+ (R01933, EC 1.2.1.-). Catalysed by dihydrolipoyl dehydrogenase: lpdA, J2J98_19765; 2-oxoglutarate dehydrogenase E2 component (dihydrolipoamide succinyltransferase): odhB.
- 3-Dehydroshikimate <=> 3,4-Dihydroxybenzoate. 3-Dehydroshikimate <=> 3,4-Dihydroxybenzoate + H2O (R01627, EC 4.2.1.118). Catalysed by 3-dehydroshikimate dehydratase: J2J98_29095.
- 6-Deoxy-6-sulfo-D-fructose <=> 6-Deoxy-6-sulfo-D-fructose 1-phosphate. ATP + 6-Deoxy-6-sulfo-D-fructose <=> ADP + 6-Deoxy-6-sulfo-D-fructose 1-phosphate (R10970, EC 2.7.1.184). Catalysed by sulfofructose kinase: J2J98_21690.
- Malonyl-[acyl-carrier protein] + Hexadecanoyl-[acp] <=> 3-Oxostearoyl-[acp]. Hexadecanoyl-[acp] + Malonyl-[acyl-carrier protein] <=> 3-Oxostearoyl-[acp] + Acyl-carrier protein + CO2 (R07762, EC 2.3.1.179, 2.3.1.41). Catalysed by 3-oxoacyl-[acyl-carrier-protein] synthase I: fabB; 3-oxoacyl-[acyl-carrier-protein] synthase II: fabF, J2J98_12395, J2J98_12400.
- 3-Oxostearoyl-[acp] <=> (3R)-3-Hydroxyoctadecanoyl-[acyl-carrier protein]. 3-Oxostearoyl-[acp] + NADPH + H+ <=> (3R)-3-Hydroxyoctadecanoyl-[acyl-carrier protein] + NADP+ (R07763, EC 1.1.1.100). Catalysed by 3-oxoacyl-[acyl-carrier protein] reductase: J2J98_05195, J2J98_06530, fabG, J2J98_16010, J2J98_17860, J2J98_19660, J2J98_21415, J2J98_24765, J2J98_29775, J2J98_29780.
- (3R)-3-Hydroxyoctadecanoyl-[acyl-carrier protein] <=> (2E)-Octadecenoyl-[acp]. (3R)-3-Hydroxyoctadecanoyl-[acyl-carrier protein] <=> (2E)-Octadecenoyl-[acp] + H2O (R07764, EC 2.3.1.-, 4.2.1.-). Catalysed by 3-hydroxyacyl-[acyl-carrier-protein] dehydratase: fabZ, J2J98_12405.
- (2E)-Octadecenoyl-[acp] <=> Octadecanoyl-[acyl-carrier protein]. (2E)-Octadecenoyl-[acp] + NADH + H+ <=> Octadecanoyl-[acyl-carrier protein] + NAD+ (R07765, EC 1.3.1.9). Catalysed by enoyl-[acyl-carrier protein] reductase I: fabI.
- Retinol <=> Retinal. Retinol + NAD+ <=> Retinal + NADH + H+ (R02124, EC 1.1.1.1). Catalysed by alcohol dehydrogenase: J2J98_05975, J2J98_12390; S-(hydroxymethyl)glutathione dehydrogenase / alcohol dehydrogenase: J2J98_11180, J2J98_23005; alcohol dehydrogenase, propanol-preferring: adhP (J2J98_02895), J2J98_02900, J2J98_29730.
- CoA <=> Acyl-carrier protein. CoA + Apo-[acyl-carrier protein] <=> Adenosine 3',5'-bisphosphate + Acyl-carrier protein (R01625, EC 2.7.8.7). Catalysed by holo-[acyl-carrier protein] synthase: J2J98_06940.
- Pantetheine 4'-phosphate <=> Dephospho-CoA. Dephospho-CoA + H2O <=> Pantetheine 4'-phosphate + AMP (R03036, EC 3.6.1.9). Catalysed by nucleoside triphosphate diphosphatase: mazG (J2J98_10115).
- Acetyl-CoA <=> Malonyl-CoA. Malonyl-CoA <=> Acetyl-CoA + CO2 (R00233, EC 4.1.1.9). Catalysed by malonyl-CoA decarboxylase: J2J98_04510.
- Butanoyl-CoA <=> Acetoacetyl-CoA. Butanoyl-CoA + Acetoacetate <=> Butanoic acid + Acetoacetyl-CoA (R01365, EC 2.8.3.9). Catalysed by acetate CoA/acetoacetate CoA-transferase alpha subunit: J2J98_26355.
- Acetoacetyl-CoA <=> Acetoacetate. Succinyl-CoA + Acetoacetate <=> Succinate + Acetoacetyl-CoA (R00410, EC 2.8.3.5). Catalysed by 3-oxoacid CoA-transferase subunit B: J2J98_26360.
- Acetoacetyl-CoA <=> Acetoacetate. ATP + Acetoacetate + CoA <=> AMP + Diphosphate + Acetoacetyl-CoA (R01357, EC 6.2.1.16). Catalysed by acetoacetyl-CoA synthetase: J2J98_03600.
- Acetoacetyl-CoA <=> Acetoacetate. Acetoacetyl-CoA + Acetate <=> Acetoacetate + Acetyl-CoA (R01359, EC 2.8.3.8). Catalysed by acetate CoA/acetoacetate CoA-transferase alpha subunit: J2J98_26355.
- Acetoacetyl-CoA <=> (S)-3-Hydroxybutanoyl-CoA. (S)-3-Hydroxybutanoyl-CoA + NADP+ <=> Acetoacetyl-CoA + NADPH + H+ (R01976, EC 1.1.1.157). Catalysed by 3-hydroxybutyryl-CoA dehydrogenase: J2J98_19280.
- (S)-3-Hydroxybutanoyl-CoA <=> (R)-3-Hydroxybutanoyl-CoA (R03276, EC 5.1.2.3). Catalysed by 3-hydroxyacyl-CoA dehydrogenase / enoyl-CoA hydratase / 3-hydroxybutyryl-CoA epimerase: J2J98_02715.
- (R)-3-Hydroxybutanoyl-CoA <=> Poly-beta-hydroxybutyrate. n (R)-3-Hydroxybutanoyl-CoA <=> Poly-beta-hydroxybutyrate + n CoA (R04254, EC 2.3.1.304). Catalysed by poly[(R)-3-hydroxyalkanoate] polymerase subunit PhaC: phaC (J2J98_09495).
- Poly-beta-hydroxybutyrate <=> (R)-3-((R)-3-Hydroxybutanoyloxy)butanoate. Poly-beta-hydroxybutyrate + H2O <=> Poly[(R)-3-hydroxybutanoate]x + (R)-3-((R)-3-Hydroxybutanoyloxy)butanoate (R05118, EC 3.1.1.75). Catalysed by poly(3-hydroxybutyrate) depolymerase: J2J98_00085.
- 3-Oxopropanoate <=> beta-Alanine. L-Alanine + 3-Oxopropanoate <=> Pyruvate + beta-Alanine (R00907, EC 2.6.1.18). Catalysed by beta-alanine--pyruvate transaminase: J2J98_15560, J2J98_22855.
- 3-Oxopropanoate <=> beta-Alanine. beta-Alanine + 2-Oxoglutarate <=> 3-Oxopropanoate + L-Glutamate (R00908, EC 2.6.1.19). Catalysed by 4-aminobutyrate aminotransferase: J2J98_00470.
- Methylmalonate <=> (R)-Methylmalonyl-CoA. Methylmalonate + CoA + ATP <=> (R)-Methylmalonyl-CoA + AMP + Diphosphate (R03383, EC 6.2.1.-). Catalysed by malonyl-CoA/methylmalonyl-CoA synthetase: J2J98_04515.
- Propanoyl-CoA <=> Enzyme N6-(S-propyldihydrolipoyl)lysine. Propanoyl-CoA + Enzyme N6-(dihydrolipoyl)lysine <=> CoA + Enzyme N6-(S-propyldihydrolipoyl)lysine (R10998, EC 2.3.1.168). Catalysed by 2-oxoisovalerate dehydrogenase E2 component (dihydrolipoyl transacylase): J2J98_28100.
- 2,5-Dichloro-4-oxohex-2-enedioate <=> 2,5-Dichloro-carboxymethylenebut-2-en-4-olide. 2,5-Dichloro-carboxymethylenebut-2-en-4-olide + H2O <=> 2,5-Dichloro-4-oxohex-2-enedioate (R06835, EC 3.1.1.45). Catalysed by carboxymethylenebutenolidase: J2J98_25625.
- Fumarate <=> L-Aspartate. L-Aspartate <=> Fumarate + Ammonia (R00490, EC 4.3.1.1). Catalysed by aspartate ammonia-lyase: aspA (J2J98_25535), J2J98_26235.
- L-Glutamate <=> L-Glutamine. L-Glutamine + H2O <=> L-Glutamate + Ammonia (R00256, EC 3.5.1.2, 6.3.5.5). Catalysed by glutaminase: J2J98_11585; carbamoyl-phosphate synthase large subunit: carB; carbamoyl-phosphate synthase small subunit: carA; phosphoribosylformylglycinamidine synthase subunit PurQ / glutaminase: purQ.
- L-Glutamate <=> D-Glutamate (R00260, EC 5.1.1.3). Catalysed by glutamate racemase: J2J98_11600.
- 2-Oxoglutarate <=> L-Glutamate. 2 L-Glutamate + NADP+ <=> L-Glutamine + 2-Oxoglutarate + NADPH + H+ (R00114, EC 1.4.1.13). Catalysed by glutamate synthase (NADPH) large chain: gltB; glutamate synthase (NADPH) small chain: J2J98_18130.
- L-Glutamate <=> (S)-1-Pyrroline-5-carboxylate. (S)-1-Pyrroline-5-carboxylate + NAD+ + 2 H2O <=> L-Glutamate + NADH + H+ (R00707, EC 1.2.1.88). Catalysed by RHH-type transcriptional regulator, proline utilization regulon repressor / proline dehydrogenase / delta 1-pyrroline-5-carboxylate dehydrogenase: putA.
- 2-Oxoglutarate <=> L-Glutamate. L-Glutamate + NAD+ + H2O <=> 2-Oxoglutarate + Ammonia + NADH + H+ (R00243, EC 1.4.1.2). Catalysed by glutamate dehydrogenase: J2J98_20855.
- Glyoxylate <=> Glycolate. Glycolate + NADP+ <=> Glyoxylate + NADPH + H+ (R00465, EC 1.1.1.79). Catalysed by glyoxylate/hydroxypyruvate reductase: J2J98_00910, J2J98_23275.
- (4R)-4-Hydroxy-2-oxoglutarate <=> L-erythro-4-Hydroxyglutamate. L-erythro-4-Hydroxyglutamate + 2-Oxoglutarate <=> (4R)-4-Hydroxy-2-oxoglutarate + L-Glutamate (R05052, EC 2.6.1.1). Catalysed by aspartate aminotransferase: J2J98_15110, J2J98_26630.
- L-erythro-4-Hydroxyglutamate <=> L-1-Pyrroline-3-hydroxy-5-carboxylate. L-1-Pyrroline-3-hydroxy-5-carboxylate + NAD+ + 2 H2O <=> L-erythro-4-Hydroxyglutamate + NADH + H+ (R04444, EC 1.2.1.88). Catalysed by RHH-type transcriptional regulator, proline utilization regulon repressor / proline dehydrogenase / delta 1-pyrroline-5-carboxylate dehydrogenase: putA.
- L-erythro-4-Hydroxyglutamate <=> L-1-Pyrroline-3-hydroxy-5-carboxylate. L-1-Pyrroline-3-hydroxy-5-carboxylate + NADP+ + 2 H2O <=> L-erythro-4-Hydroxyglutamate + NADPH + H+ (R04445, EC 1.2.1.88). Catalysed by RHH-type transcriptional regulator, proline utilization regulon repressor / proline dehydrogenase / delta 1-pyrroline-5-carboxylate dehydrogenase: putA.
- L-erythro-4-Hydroxyglutamate <=> L-4-Hydroxyglutamate semialdehyde. L-erythro-4-Hydroxyglutamate + NADH + H+ <=> L-4-Hydroxyglutamate semialdehyde + NAD+ + H2O (R05051, EC 1.2.1.88). Catalysed by RHH-type transcriptional regulator, proline utilization regulon repressor / proline dehydrogenase / delta 1-pyrroline-5-carboxylate dehydrogenase: putA.
- (4R)-4-Hydroxy-2-oxoglutarate <=> L-erythro-4-Hydroxyglutamate. D-Aspartate + (4R)-4-Hydroxy-2-oxoglutarate <=> Oxaloacetate + L-erythro-4-Hydroxyglutamate (R05053, EC 2.6.1.21). Catalysed by D-alanine transaminase: J2J98_10100.
- Glyoxylate <=> Glycolate. Glycolate + Acceptor <=> Glyoxylate + Reduced acceptor (R00476, EC 1.1.99.14). Catalysed by glycolate dehydrogenase FAD-linked subunit: J2J98_03960; glycolate dehydrogenase FAD-binding subunit: glcE; glycolate dehydrogenase iron-sulfur subunit: glcF.
- Pyridoxine <=> Pyridoxine phosphate. ATP + Pyridoxine <=> ADP + Pyridoxine phosphate (R01909, EC 2.7.1.35). Catalysed by pyridoxine kinase: pdxY (J2J98_20850).
- Hydroxypyruvate <=> 2-Hydroxy-3-oxopropanoate (R01394, EC 5.3.1.22). Catalysed by hydroxypyruvate isomerase: J2J98_16985, hyi (J2J98_21370).
- Glycine <=> L-2-Amino-3-oxobutanoic acid. Acetyl-CoA + Glycine <=> CoA + L-2-Amino-3-oxobutanoic acid (R00371, EC 2.3.1.29). Catalysed by glycine C-acetyltransferase: J2J98_14905.
- Glycine <=> L-Threonine. L-Threonine <=> Glycine + Acetaldehyde (R00751, EC 4.1.2.48). Catalysed by threonine aldolase: J2J98_18140.
- L-Threonine <=> L-2-Amino-3-oxobutanoic acid. L-Threonine + NAD+ <=> L-2-Amino-3-oxobutanoic acid + NADH + H+ (R01465, EC 1.1.1.103). Catalysed by threonine 3-dehydrogenase: tdh (J2J98_14900).
- alpha-Aminopropiononitrile <=> Alanine. alpha-Aminopropiononitrile + 2 H2O <=> Alanine + Ammonia (R03542, EC 3.5.5.1). Catalysed by nitrilase: J2J98_26875.
- gamma-Amino-gamma-cyanobutanoate <=> Glutamate. gamma-Amino-gamma-cyanobutanoate + 2 H2O <=> Glutamate + Ammonia (R01887, EC 3.5.5.1). Catalysed by nitrilase: J2J98_26875.
- L-Aspartate <=> D-Aspartate (R00491, EC 5.1.1.13). Catalysed by aspartate racemase: J2J98_13915, J2J98_27565.
- Pyruvate <=> (S)-Lactate. (S)-Lactate + 2 Ferricytochrome c <=> Pyruvate + 2 Ferrocytochrome c + 2 H+ (R00196, EC 1.1.2.3). Catalysed by L-lactate dehydrogenase (cytochrome): J2J98_02105, J2J98_09355, J2J98_15750.
- Acetate <=> Acetyl adenylate. ATP + Acetate <=> Diphosphate + Acetyl adenylate (R00316, EC 6.2.1.1). Catalysed by acetyl-CoA synthetase: J2J98_19175, acs.
- Acetyl adenylate <=> Acetyl-CoA. Acetyl adenylate + CoA <=> AMP + Acetyl-CoA (R00236, EC 6.2.1.1). Catalysed by acetyl-CoA synthetase: J2J98_19175, acs.
- Acetaldehyde <=> Acetate. Acetaldehyde + NAD+ + H2O <=> Acetate + NADH + H+ (R00710, EC 1.2.1.3). Catalysed by aldehyde dehydrogenase (NAD+): J2J98_08845, J2J98_23265.
- Acetaldehyde <=> Acetate. Acetaldehyde + NADP+ + H2O <=> Acetate + NADPH + H+ (R00711, EC 1.2.1.-). Catalysed by aldehyde dehydrogenase: J2J98_18995.
- Methylphosphonate <=> alpha-D-Ribose 1-methylphosphonate 5-triphosphate. ATP + Methylphosphonate <=> alpha-D-Ribose 1-methylphosphonate 5-triphosphate + Adenine (R10185, EC 2.7.8.37). Catalysed by alpha-D-ribose 1-methylphosphonate 5-triphosphate synthase subunit PhnL: phnL (J2J98_00825); alpha-D-ribose 1-methylphosphonate 5-triphosphate synthase subunit PhnI: J2J98_00840; alpha-D-ribose 1-methylphosphonate 5-triphosphate synthase subunit PhnH: phnH (J2J98_00845); alpha-D-ribose 1-methylphosphonate 5-triphosphate synthase subunit PhnG: phnG (J2J98_00850).
- alpha-D-Ribose 1-methylphosphonate 5-triphosphate <=> alpha-D-Ribose 1-methylphosphonate 5-phosphate. alpha-D-Ribose 1-methylphosphonate 5-triphosphate + H2O <=> alpha-D-Ribose 1-methylphosphonate 5-phosphate + Diphosphate (R10186, EC 3.6.1.63). Catalysed by alpha-D-ribose 1-methylphosphonate 5-triphosphate diphosphatase: J2J98_00790, J2J98_07410.
- alpha-D-Ribose 1-methylphosphonate 5-phosphate <=> alpha-D-Ribose 1,2-cyclic phosphate 5-phosphate. alpha-D-Ribose 1-methylphosphonate 5-phosphate + S-Adenosyl-L-methionine + Reduced acceptor <=> alpha-D-Ribose 1,2-cyclic phosphate 5-phosphate + Methane + L-Methionine + 5'-Deoxyadenosine + Acceptor (R10204, EC 4.7.1.1). Catalysed by alpha-D-ribose 1-methylphosphonate 5-phosphate C-P lyase: J2J98_00835.
- alpha-D-Ribose 1,2-cyclic phosphate 5-phosphate <=> D-Ribose 1,5-bisphosphate. alpha-D-Ribose 1,2-cyclic phosphate 5-phosphate + H2O <=> D-Ribose 1,5-bisphosphate (R10205, EC 3.1.4.55). Catalysed by phosphoribosyl 1,2-cyclic phosphate phosphodiesterase: J2J98_10735.
- D-Ribose 1,5-bisphosphate <=> 5-Phospho-alpha-D-ribose 1-diphosphate. D-Ribose 1,5-bisphosphate + ATP <=> 5-Phospho-alpha-D-ribose 1-diphosphate + ADP (R06836, EC 2.7.4.23). Catalysed by ribose 1,5-bisphosphokinase: phnN (J2J98_00785).
- (S)-Lactate <=> Lactoyl-CoA. Lactoyl-CoA + Propanoate <=> (S)-Lactate + Propanoyl-CoA (R01449, EC 2.8.3.1). Catalysed by propionate CoA-transferase: J2J98_08560, J2J98_23835.
- Pyruvate <=> (R)-Lactate. (R)-Lactate + 2 Ferricytochrome c <=> Pyruvate + 2 Ferrocytochrome c + 2 H+ (R00197, EC 1.1.2.4). Catalysed by D-lactate dehydrogenase (cytochrome): J2J98_14135.
- Acetyl phosphate <=> Acetate. Acetyl phosphate + H2O <=> Acetate + Orthophosphate (R00317, EC 3.6.1.7). Catalysed by acylphosphatase: J2J98_11910.
- Pyruvate <=> Acetyl-CoA. Pyruvate + CoA + NAD+ <=> Acetyl-CoA + CO2 + NADH + H+ (R00209, EC 1.2.1.104). Catalysed by pyruvate dehydrogenase E1 component subunit alpha: pdhA (J2J98_10005); pyruvate dehydrogenase E1 component subunit beta: J2J98_10010; dihydrolipoyl dehydrogenase: lpdA, J2J98_19765; pyruvate dehydrogenase E2 component (dihydrolipoyllysine-residue acetyltransferase): J2J98_10015.
- Pyruvate <=> L-Cysteine. L-Cysteine + H2O <=> Hydrogen sulfide + Pyruvate + Ammonia (R00782, EC 4.4.1.13). Catalysed by cysteine-S-conjugate beta-lyase: J2J98_09835.
- L-Cystine <=> Thiocysteine. L-Cystine + H2O <=> Pyruvate + Ammonia + Thiocysteine (R02408, EC 4.4.1.13). Catalysed by cysteine-S-conjugate beta-lyase: J2J98_09835.
- L-Cysteate <=> 3-Sulfopyruvate. L-Cysteate + 2-Oxoglutarate <=> 3-Sulfopyruvate + L-Glutamate (R02433, EC 2.6.1.1). Catalysed by aspartate aminotransferase: J2J98_15110, J2J98_26630.
- Pyruvate <=> D-Alanine. D-Alanine + 2-Oxoglutarate <=> Pyruvate + D-Glutamate (R01148, EC 2.6.1.21). Catalysed by D-alanine transaminase: J2J98_10100.
- D-Alanine <=> D-Alanyl-D-alanine. ATP + 2 D-Alanine <=> ADP + Orthophosphate + D-Alanyl-D-alanine (R01150, EC 6.3.2.4). Catalysed by D-alanine-D-alanine ligase: J2J98_12335, J2J98_14335, J2J98_26330.
- Pyruvate <=> D-Alanine. D-Amino acid + Pyruvate <=> 2-Oxo acid + D-Alanine (R01344, EC 2.6.1.21). Catalysed by D-alanine transaminase: J2J98_10100.
- Pyruvate <=> Mercaptopyruvate. Mercaptopyruvate + Thioredoxin <=> Hydrogen sulfide + Pyruvate + Thioredoxin disulfide (R03105, EC 2.8.1.2). Catalysed by thiosulfate/3-mercaptopyruvate sulfurtransferase: sseA (J2J98_09020).
- Pyruvate <=> Acetate. Pyruvate + Ubiquinone + H2O <=> Acetate + Ubiquinol + CO2 (R03145, EC 1.2.5.1). Catalysed by pyruvate dehydrogenase (quinone): J2J98_29555.
- 3-Sulfinylpyruvate <=> 3-Sulfino-L-alanine. 3-Sulfino-L-alanine + 2-Oxoglutarate <=> 3-Sulfinylpyruvate + L-Glutamate (R02619, EC 2.6.1.1). Catalysed by aspartate aminotransferase: J2J98_15110, J2J98_26630.
- L-Cysteine + [Enzyme]-cysteine <=> [Enzyme]-S-sulfanylcysteine. [Enzyme]-cysteine + L-Cysteine <=> [Enzyme]-S-sulfanylcysteine + L-Alanine (R07460, EC 2.8.1.7). Catalysed by cysteine desulfurase: J2J98_11305.
- Taurine <=> Sulfoacetaldehyde. Taurine + Pyruvate <=> Sulfoacetaldehyde + L-Alanine (R05652, EC 2.6.1.77). Catalysed by taurine-pyruvate aminotransferase: J2J98_22620.
- Mercaptopyruvate <=> L-Cysteine. L-Cysteine + 2-Oxoglutarate <=> Mercaptopyruvate + Glutamate (R00896, EC 2.6.1.1). Catalysed by aspartate aminotransferase: J2J98_15110, J2J98_26630.
- Phosphoenolpyruvate <=> Pyruvate. Nucleoside triphosphate + Pyruvate <=> NDP + Phosphoenolpyruvate (R02320, EC 2.7.1.40). Catalysed by pyruvate kinase: pyk.
- Oxaloacetate <=> L-Aspartate. L-Aspartate + H2O + Oxygen <=> Oxaloacetate + Ammonia + Hydrogen peroxide (R00357, EC 1.4.3.16). Catalysed by L-aspartate oxidase: J2J98_25985.
- Glyoxylate <=> Glycolate. Glycolate + NAD+ <=> Glyoxylate + NADH + H+ (R00717, EC 1.1.1.26). Catalysed by glyoxylate reductase: J2J98_00705.
- 2-Oxoglutarate <=> Succinyl-CoA. 2-Oxoglutarate + CoA + NAD+ <=> Succinyl-CoA + CO2 + NADH + H+ (R08549, EC 1.2.1.105). Catalysed by 2-oxoglutarate dehydrogenase E1 component: J2J98_19795; dihydrolipoyl dehydrogenase: lpdA, J2J98_19765; 2-oxoglutarate dehydrogenase E2 component (dihydrolipoamide succinyltransferase): odhB.
- D-Glutamate <=> D-Glutamine. D-Glutamine + H2O <=> D-Glutamate + Ammonia (R01579, EC 3.5.1.2). Catalysed by glutaminase: J2J98_11585; phosphoribosylformylglycinamidine synthase subunit PurQ / glutaminase: purQ.
- Long-chain acyl-[acyl-carrier protein] <=> 5'-Methylthioadenosine. Acyl-[acyl-carrier protein] + S-Adenosyl-L-methionine <=> Acyl-carrier protein + 5'-Methylthioadenosine + N-Acyl-L-homoserine lactone (R08940, EC 2.3.1.184). Catalysed by acyl homoserine lactone synthase: J2J98_14740; acyl homoserine lactone synthase: J2J98_22825; acyl homoserine lactone synthase: J2J98_27230.
- Succinate semialdehyde <=> 2,4-Dihydroxyhept-2-enedioate. Succinate semialdehyde + Pyruvate <=> 2,4-Dihydroxyhept-2-enedioate (R01647, EC 4.1.2.52). Catalysed by 4-hydroxy-2-oxoheptanedioate aldolase: hpaI (J2J98_11530), J2J98_25415.
- 2-Hydroxy-6-oxoocta-2,4,7-trienoate <=> 3-Vinylcatechol. 3-Vinylcatechol + Oxygen <=> 2-Hydroxy-6-oxoocta-2,4,7-trienoate (R05404, EC 1.13.11.2). Catalysed by catechol 2,3-dioxygenase: J2J98_06160.
- 2-Methylpropanoyl-CoA <=> 2-Methylprop-2-enoyl-CoA. 2-Methylpropanoyl-CoA + Acceptor <=> 2-Methylprop-2-enoyl-CoA + Reduced acceptor (R02661, EC 1.3.8.1, 1.3.8.7). Catalysed by butyryl-CoA dehydrogenase: J2J98_28085; acyl-CoA dehydrogenase: J2J98_20565, J2J98_28800.
- 2-Methylprop-2-enoyl-CoA <=> (S)-3-Hydroxyisobutyryl-CoA. 2-Methylprop-2-enoyl-CoA + H2O <=> (S)-3-Hydroxyisobutyryl-CoA (R04224, EC 4.2.1.17). Catalysed by enoyl-CoA hydratase: J2J98_01755; 3-hydroxyacyl-CoA dehydrogenase / enoyl-CoA hydratase / 3-hydroxybutyryl-CoA epimerase: J2J98_02715.
- (S)-3-Hydroxyisobutyrate <=> (S)-Methylmalonate semialdehyde. (S)-3-Hydroxyisobutyrate + NAD+ <=> (S)-Methylmalonate semialdehyde + NADH + H+ (R05066, EC 1.1.1.31). Catalysed by 3-hydroxyisobutyrate dehydrogenase: J2J98_12200, mmsB (J2J98_25160).
- (S)-Methylmalonate semialdehyde <=> Propanoyl-CoA. (S)-Methylmalonate semialdehyde + CoA + NAD+ <=> Propanoyl-CoA + CO2 + NADH + H+ (R00935, EC 1.2.1.27). Catalysed by malonate-semialdehyde dehydrogenase (acetylating) / methylmalonate-semialdehyde dehydrogenase: J2J98_03640.
- (S)-Methylmalonate semialdehyde <=> Methylmalonate. (S)-Methylmalonate semialdehyde + NAD+ + H2O <=> Methylmalonate + NADH + H+ (R03869, EC 1.2.1.3). Catalysed by aldehyde dehydrogenase (NAD+): J2J98_08845, J2J98_23265.
- (S)-Methylmalonate semialdehyde <=> L-3-Aminoisobutanoate. L-Alanine + (S)-Methylmalonate semialdehyde <=> Pyruvate + L-3-Aminoisobutanoate (R04187, EC 2.6.1.18). Catalysed by beta-alanine--pyruvate transaminase: J2J98_15560, J2J98_22855.
- 2-Methylpropanoyl-CoA <=> [Dihydrolipoyllysine-residue (2-methylpropanoyl)transferase] S-(2-methylpropanoyl)dihydrolipoyllysine. 2-Methylpropanoyl-CoA + Enzyme N6-(dihydrolipoyl)lysine <=> CoA + [Dihydrolipoyllysine-residue (2-methylpropanoyl)transferase] S-(2-methylpropanoyl)dihydrolipoyllysine (R02662, EC 2.3.1.168). Catalysed by 2-oxoisovalerate dehydrogenase E2 component (dihydrolipoyl transacylase): J2J98_28100.
- Phosphatidylcholine <=> Phosphatidate. Phosphatidylcholine + H2O <=> Phosphatidate + Choline (R01310, EC 3.1.4.4). Catalysed by phospholipase D1/2: J2J98_23710.
- D-Phenylalanine <=> Phenylpyruvate. D-Phenylalanine + H2O + Quinone <=> Phenylpyruvate + Ammonia + Hydroquinone (R01374, EC 1.4.5.1). Catalysed by D-amino-acid dehydrogenase: J2J98_22845, J2J98_26175.
